modelPP_SOD (edkerk/pcSecYeastSpecies): Reactions with no subsystem (part 115 of 128)
Organism: Komagataella phaffii GS115
18082 reactions and 849 genes.

17047. PAS_chr4_0606_OG_M1_ER no real function4 (PAS_chr4_0606_ERAD4B)
   PAS_chr4_0606_OG_M1_misf_G2 → PAS_chr4_0606_OG_M1_misf_G3  (endoplasmic reticulum)

17048. PAS chr4 0606 OG M1 GPImisfoldII (PAS_chr4_0606_ERAD5B)
   PAS_chr4_0606_OG_M1_misf_G3 → PAS_chr4_0606_OG_M1_misf_G4  (endoplasmic reticulum)

17049. PAS chr4 0606 OG M1 sec Ubc6p Ubc7p Hrd1p Hrd3p Der1p complex (PAS_chr4_0606_ERADM_sec_Ubc6p_Ubc7p_Hrd1p_Hrd3p_Der1p_complex)
   PAS_chr4_0606_OG_M1_misf_G4 → PAS_chr4_0606_OG_M1_misf_G5  (endoplasmic reticulum)

17050. PAS chr4 0606 OG M1 ERADM2 sec Ubc6p Ubc7p Doa10p complex (PAS_chr4_0606_ERADM2_sec_Ubc6p_Ubc7p_Doa10p_complex)
   PAS_chr4_0606_OG_M1_misf_G4 → PAS_chr4_0606_OG_M1_misf_G5  (endoplasmic reticulum)

17051. PAS chr4 0606 OG M1 cycle accumulation (PAS_chr4_0606_cycle_accumulation)
   PAS_chr4_0606_OG_M1_misf → PAS_chr4_0606_OG_M1_misf2  (endoplasmic reticulum)

17052. PAS chr4 0606 OG M1 cycle accumulation sec acc kar2p complex (PAS_chr4_0606_cycle_accumulation_sec_acc_Kar2p_complex)
   260 ATP + 260 H2O + PAS_chr4_0606_OG_M1_misf2 → 260 ADP + 260 Phosphate + 260 H+ + PAS_chr4_0606_OG_M1_misfolding_acc  (endoplasmic reticulum)

17053. PAS_chr4_0606_OG_M1_COPII_TransM_ERGL1B_sec_Sec12p_Sar1p_Sec23p_Sec24p_Bet1p_Bos1p_complex Pre budding complex forming for soluble proteins (PAS_chr4_0606_COPII_TransM_ERGL1B_sec_Sec12p_Sar1p_Sec23p_Sec24p_Bet1p_Bos1p_complex)
   H2O + GTP + PAS_chr4_0606_OG_M1 → Phosphate + H+ + GDP + PAS_chr4_0606_OG_M1_COP_coated  (endoplasmic reticulum)

17054. PAS_chr4_0606_OG_M1_COPII_TransM_ERGL1B_sec_Sec12p_Sar1p_Shl23p_Lst1p_Bet1p_Bos1p_complex Pre budding complex forming for soluble proteins (PAS_chr4_0606_COPII_TransM_ERGL1B_sec_Sec12p_Sar1p_Shl23p_Lst1p_Bet1p_Bos1p_complex)
   H2O + GTP + PAS_chr4_0606_OG_M1 → Phosphate + H+ + GDP + PAS_chr4_0606_OG_M1_COP_coated  (endoplasmic reticulum)

17055. PAS_chr4_0650 folding into c (PAS_chr4_0650_folding_c)
   PAS_chr4_0650_peptide → PAS_chr4_0650_folding  (cytoplasm)

17056. PAS_chr4_0650 Misfolding (PAS_chr4_0650_misfold_c)
   PAS_chr4_0650_folding → PAS_chr4_0650_misfolding  (cytoplasm)

17057. PAS_chr4_0650 Misfolding (PAS_chr4_0650_degradation_misfolding_c)
   PAS_chr4_0650_misfolding → PAS_chr4_0650_subunit  (cytoplasm)

17058. r_PAS_chr4_0650_subunit_degradation
   196 H2O + 196 ATP + PAS_chr4_0650_subunit → 196 H+ + 196 Phosphate + 5 L-Glutamine + 12 L-Glutamate + 196 ADP + 2 L-Methionine + 19 L-Serine + 6 L-Alanine + 6 L-Aspartate + 7 Glycine + 7 L-Asparagine + 8 L-Arginine + 3 L-Tryptophan + 4 L-Phenylalanine + 21 L-Lysine + 2 L-Tyrosine + 12 L-Threonine + 10 L-Leucine + 3 L-Histidine + 9 L-Valine + 5 L-Proline + 11 L-Isoleucine  (cytoplasm)

17059. PAS_chr4_0695 folding into c (PAS_chr4_0695_folding_c)
   PAS_chr4_0695_peptide → PAS_chr4_0695_folding  (cytoplasm)

17060. PAS_chr4_0695 Misfolding (PAS_chr4_0695_misfold_c)
   PAS_chr4_0695_folding → PAS_chr4_0695_misfolding  (cytoplasm)

17061. PAS_chr4_0695 Misfolding (PAS_chr4_0695_degradation_misfolding_c)
   PAS_chr4_0695_misfolding → PAS_chr4_0695_subunit  (cytoplasm)

17062. r_PAS_chr4_0695_subunit_degradation
   807 H2O + 807 ATP + PAS_chr4_0695_subunit → 807 H+ + 807 Phosphate + 24 L-Glutamine + 42 L-Glutamate + 807 ADP + 14 L-Methionine + 51 L-Serine + 22 L-Alanine + 41 L-Aspartate + 19 Glycine + 49 L-Asparagine + 29 L-Arginine + 4 L-Tryptophan + 31 L-Phenylalanine + 53 L-Lysine + 25 L-Tyrosine + 35 L-Threonine + 8 L-Cysteine + 63 L-Leucine + 9 L-Histidine + 28 L-Valine + 18 L-Proline + 57 L-Isoleucine  (cytoplasm)

17063. PAS_chr4_0746 folding into c (PAS_chr4_0746_folding_c)
   PAS_chr4_0746_peptide → PAS_chr4_0746_folding  (cytoplasm)

17064. PAS_chr4_0746 Misfolding (PAS_chr4_0746_misfold_c)
   PAS_chr4_0746_folding → PAS_chr4_0746_misfolding  (cytoplasm)

17065. PAS_chr4_0746 Misfolding (PAS_chr4_0746_degradation_misfolding_c)
   PAS_chr4_0746_misfolding → PAS_chr4_0746_subunit  (cytoplasm)

17066. r_PAS_chr4_0746_subunit_degradation
   885 H2O + 885 ATP + PAS_chr4_0746_subunit → 885 H+ + 885 Phosphate + 31 L-Glutamine + 38 L-Glutamate + 885 ADP + 9 L-Methionine + 97 L-Serine + 43 L-Alanine + 36 L-Aspartate + 18 Glycine + 62 L-Asparagine + 26 L-Arginine + 7 L-Tryptophan + 22 L-Phenylalanine + 59 L-Lysine + 12 L-Tyrosine + 37 L-Threonine + 4 L-Cysteine + 60 L-Leucine + 13 L-Histidine + 36 L-Valine + 42 L-Proline + 30 L-Isoleucine  (cytoplasm)

17067. PAS_chr4_0775_Post_translation_PSTA_sec_RAC_complex
   PAS_chr4_0775_peptide → PAS_chr4_0775_translocate_1  (cytoplasm)

17068. PAS_chr4_0775_Post_translation_PSTA_sec_Ssa1_Ydj1_Snl1_complex
   H2O + ATP + PAS_chr4_0775_translocate_1 → H+ + Phosphate + ADP + PAS_chr4_0775_translocate_2  (cytoplasm)

17069. PAS_chr4_0775_Post_translation_PSTA_sec_SEC61SEC63C_complex
   PAS_chr4_0775_translocate_2 → PAS_chr4_0775_translocate_3  (cytoplasm)

17070. PAS_chr4_0798 folding into c (PAS_chr4_0798_folding_c)
   PAS_chr4_0798_peptide → PAS_chr4_0798_folding  (cytoplasm)

17071. PAS_chr4_0798 Misfolding (PAS_chr4_0798_misfold_c)
   PAS_chr4_0798_folding → PAS_chr4_0798_misfolding  (cytoplasm)

17072. PAS_chr4_0798 Misfolding (PAS_chr4_0798_degradation_misfolding_c)
   PAS_chr4_0798_misfolding → PAS_chr4_0798_subunit  (cytoplasm)

17073. r_PAS_chr4_0798_subunit_degradation
   1232 H2O + 1232 ATP + PAS_chr4_0798_subunit → 1232 H+ + 1232 Phosphate + 35 L-Glutamine + 76 L-Glutamate + 1232 ADP + 16 L-Methionine + 71 L-Serine + 75 L-Alanine + 58 L-Aspartate + 39 Glycine + 49 L-Asparagine + 38 L-Arginine + 5 L-Tryptophan + 37 L-Phenylalanine + 73 L-Lysine + 26 L-Tyrosine + 50 L-Threonine + 10 L-Cysteine + 115 L-Leucine + 16 L-Histidine + 65 L-Valine + 22 L-Proline + 73 L-Isoleucine  (cytoplasm)

17074. PAS_chr4_0844_Post_translation_PSTA_sec_RAC_complex
   PAS_chr4_0844_peptide → PAS_chr4_0844_translocate_1  (cytoplasm)

17075. PAS_chr4_0844_Post_translation_PSTA_sec_Ssa1_Ydj1_Snl1_complex
   H2O + ATP + PAS_chr4_0844_translocate_1 → H+ + Phosphate + ADP + PAS_chr4_0844_translocate_2  (cytoplasm)

17076. PAS_chr4_0844_Post_translation_PSTA_sec_SEC61SEC63C_complex
   PAS_chr4_0844_translocate_2 → PAS_chr4_0844_translocate_3  (cytoplasm)

17077. PAS_chr4_0852 folding into c (PAS_chr4_0852_folding_c)
   PAS_chr4_0852_peptide → PAS_chr4_0852_folding  (cytoplasm)

17078. PAS_chr4_0852 Misfolding (PAS_chr4_0852_misfold_c)
   PAS_chr4_0852_folding → PAS_chr4_0852_misfolding  (cytoplasm)

17079. PAS_chr4_0852 Misfolding (PAS_chr4_0852_degradation_misfolding_c)
   PAS_chr4_0852_misfolding → PAS_chr4_0852_subunit  (cytoplasm)

17080. r_PAS_chr4_0852_subunit_degradation
   590 H2O + 590 ATP + PAS_chr4_0852_subunit → 590 H+ + 590 Phosphate + 17 L-Glutamine + 25 L-Glutamate + 590 ADP + 11 L-Methionine + 30 L-Serine + 14 L-Alanine + 28 L-Aspartate + 20 Glycine + 25 L-Asparagine + 22 L-Arginine + 3 L-Tryptophan + 20 L-Phenylalanine + 39 L-Lysine + 20 L-Tyrosine + 24 L-Threonine + 4 L-Cysteine + 54 L-Leucine + 5 L-Histidine + 30 L-Valine + 24 L-Proline + 40 L-Isoleucine  (cytoplasm)

17081. r_AT250_GQ_6800866_peptide_translation
   678 H2O + 339 ATP + 339 GTP + 11 L-Tyrosyl-tRNA(Tyr) + 7 L-Alanyl-tRNA(Ala) + 11 L-Arginyl-tRNA(Arg) + 11 L-Asparaginyl-tRNA(Asn) + 2 L-Cysteinyl-tRNA(Cys) + 10 L-Glutaminyl-tRNA(Gln) + 5 Glycyl-tRNA(Gly) + 2 L-Histidyl-tRNA(His) + 15 L-Isoleucyl-tRNA(Ile) + 16 L-Leucyl-tRNA(Leu) + 10 L-Lysine-tRNA (Lys) + 8 L-Methionyl-tRNA (Met) + 11 L-Phenylalanyl-tRNA(Phe) + 8 L-Prolyl-tRNA(Pro) + 9 L-Seryl-tRNA(Ser) + 8 L-Threonyl-tRNA(Thr) + 2 L-Tryptophanyl-tRNA(Trp) + 7 L-Valyl-tRNA(Val) + 10 L-Aspartyl-tRNA(Asp) + 6 L-Glutamyl-tRNA(Glu) → 678 H+ + 678 Phosphate + 339 ADP + 339 GDP + 11 tRNA(Tyr) + 7 tRNA(Ala) + 11 tRNA(Arg) + 11 tRNA(Asn) + 2 tRNA(Cys) + 10 tRNA(Gln) + 5 tRNA(Gly) + 2 tRNA(His) + 15 tRNA(Ile) + 16 tRNA(Leu) + 10 tRNA(Lys) + 8 tRNA(Met) + 11 tRNA(Phe) + 8 tRNA(Pro) + 9 tRNA(Ser) + 8 tRNA(Thr) + 2 tRNA(Trp) + 7 tRNA(Val) + 10 tRNA(Asp) + 6 tRNA (Glu) + AT250_GQ_6800866_peptide  (cytoplasm)

17082. r_AT250_GQ_6801396_peptide_translation
   2286 H2O + 1143 ATP + 1143 GTP + 21 L-Tyrosyl-tRNA(Tyr) + 26 L-Alanyl-tRNA(Ala) + 18 L-Arginyl-tRNA(Arg) + 24 L-Asparaginyl-tRNA(Asn) + 13 L-Cysteinyl-tRNA(Cys) + 30 L-Glutaminyl-tRNA(Gln) + 34 Glycyl-tRNA(Gly) + 16 L-Histidyl-tRNA(His) + 32 L-Isoleucyl-tRNA(Ile) + 54 L-Leucyl-tRNA(Leu) + 38 L-Lysine-tRNA (Lys) + 7 L-Methionyl-tRNA (Met) + 26 L-Phenylalanyl-tRNA(Phe) + 26 L-Prolyl-tRNA(Pro) + 62 L-Seryl-tRNA(Ser) + 32 L-Threonyl-tRNA(Thr) + 6 L-Tryptophanyl-tRNA(Trp) + 36 L-Valyl-tRNA(Val) + 31 L-Aspartyl-tRNA(Asp) + 39 L-Glutamyl-tRNA(Glu) → 2286 H+ + 2286 Phosphate + 1143 ADP + 1143 GDP + 21 tRNA(Tyr) + 26 tRNA(Ala) + 18 tRNA(Arg) + 24 tRNA(Asn) + 13 tRNA(Cys) + 30 tRNA(Gln) + 34 tRNA(Gly) + 16 tRNA(His) + 32 tRNA(Ile) + 54 tRNA(Leu) + 38 tRNA(Lys) + 7 tRNA(Met) + 26 tRNA(Phe) + 26 tRNA(Pro) + 62 tRNA(Ser) + 32 tRNA(Thr) + 6 tRNA(Trp) + 36 tRNA(Val) + 31 tRNA(Asp) + 39 tRNA (Glu) + AT250_GQ_6801396_peptide  (cytoplasm)

17083. r_AT250_GQ_6804378_peptide_translation
   10206 H2O + 5103 ATP + 5103 GTP + 65 L-Tyrosyl-tRNA(Tyr) + 179 L-Alanyl-tRNA(Ala) + 85 L-Arginyl-tRNA(Arg) + 182 L-Asparaginyl-tRNA(Asn) + 2 L-Cysteinyl-tRNA(Cys) + 253 L-Glutaminyl-tRNA(Gln) + 112 Glycyl-tRNA(Gly) + 76 L-Histidyl-tRNA(His) + 91 L-Isoleucyl-tRNA(Ile) + 148 L-Leucyl-tRNA(Leu) + 115 L-Lysine-tRNA (Lys) + 30 L-Methionyl-tRNA (Met) + 67 L-Phenylalanyl-tRNA(Phe) + 259 L-Prolyl-tRNA(Pro) + 274 L-Seryl-tRNA(Ser) + 157 L-Threonyl-tRNA(Thr) + 22 L-Tryptophanyl-tRNA(Trp) + 150 L-Valyl-tRNA(Val) + 135 L-Aspartyl-tRNA(Asp) + 149 L-Glutamyl-tRNA(Glu) → 10206 H+ + 10206 Phosphate + 5103 ADP + 5103 GDP + 65 tRNA(Tyr) + 179 tRNA(Ala) + 85 tRNA(Arg) + 182 tRNA(Asn) + 2 tRNA(Cys) + 253 tRNA(Gln) + 112 tRNA(Gly) + 76 tRNA(His) + 91 tRNA(Ile) + 148 tRNA(Leu) + 115 tRNA(Lys) + 30 tRNA(Met) + 67 tRNA(Phe) + 259 tRNA(Pro) + 274 tRNA(Ser) + 157 tRNA(Thr) + 22 tRNA(Trp) + 150 tRNA(Val) + 135 tRNA(Asp) + 149 tRNA (Glu) + AT250_GQ_6804378_peptide  (cytoplasm)

17084. r_AT250_GQ_6805290_peptide_translation
   3374 H2O + 1687 ATP + 1687 GTP + 31 L-Tyrosyl-tRNA(Tyr) + 37 L-Alanyl-tRNA(Ala) + 18 L-Arginyl-tRNA(Arg) + 54 L-Asparaginyl-tRNA(Asn) + 13 L-Cysteinyl-tRNA(Cys) + 30 L-Glutaminyl-tRNA(Gln) + 45 Glycyl-tRNA(Gly) + 21 L-Histidyl-tRNA(His) + 57 L-Isoleucyl-tRNA(Ile) + 124 L-Leucyl-tRNA(Leu) + 39 L-Lysine-tRNA (Lys) + 18 L-Methionyl-tRNA (Met) + 67 L-Phenylalanyl-tRNA(Phe) + 27 L-Prolyl-tRNA(Pro) + 86 L-Seryl-tRNA(Ser) + 40 L-Threonyl-tRNA(Thr) + 14 L-Tryptophanyl-tRNA(Trp) + 51 L-Valyl-tRNA(Val) + 39 L-Aspartyl-tRNA(Asp) + 32 L-Glutamyl-tRNA(Glu) → 3374 H+ + 3374 Phosphate + 1687 ADP + 1687 GDP + 31 tRNA(Tyr) + 37 tRNA(Ala) + 18 tRNA(Arg) + 54 tRNA(Asn) + 13 tRNA(Cys) + 30 tRNA(Gln) + 45 tRNA(Gly) + 21 tRNA(His) + 57 tRNA(Ile) + 124 tRNA(Leu) + 39 tRNA(Lys) + 18 tRNA(Met) + 67 tRNA(Phe) + 27 tRNA(Pro) + 86 tRNA(Ser) + 40 tRNA(Thr) + 14 tRNA(Trp) + 51 tRNA(Val) + 39 tRNA(Asp) + 32 tRNA (Glu) + AT250_GQ_6805290_peptide  (cytoplasm)

17085. r_PAS_FragB_0027_peptide_translation
   3606 H2O + 1803 ATP + 1803 GTP + 26 L-Tyrosyl-tRNA(Tyr) + 40 L-Alanyl-tRNA(Ala) + 32 L-Arginyl-tRNA(Arg) + 43 L-Asparaginyl-tRNA(Asn) + 11 L-Cysteinyl-tRNA(Cys) + 31 L-Glutaminyl-tRNA(Gln) + 34 Glycyl-tRNA(Gly) + 11 L-Histidyl-tRNA(His) + 61 L-Isoleucyl-tRNA(Ile) + 111 L-Leucyl-tRNA(Leu) + 78 L-Lysine-tRNA (Lys) + 24 L-Methionyl-tRNA (Met) + 38 L-Phenylalanyl-tRNA(Phe) + 32 L-Prolyl-tRNA(Pro) + 86 L-Seryl-tRNA(Ser) + 40 L-Threonyl-tRNA(Thr) + 7 L-Tryptophanyl-tRNA(Trp) + 56 L-Valyl-tRNA(Val) + 64 L-Aspartyl-tRNA(Asp) + 76 L-Glutamyl-tRNA(Glu) → 3606 H+ + 3606 Phosphate + 1803 ADP + 1803 GDP + 26 tRNA(Tyr) + 40 tRNA(Ala) + 32 tRNA(Arg) + 43 tRNA(Asn) + 11 tRNA(Cys) + 31 tRNA(Gln) + 34 tRNA(Gly) + 11 tRNA(His) + 61 tRNA(Ile) + 111 tRNA(Leu) + 78 tRNA(Lys) + 24 tRNA(Met) + 38 tRNA(Phe) + 32 tRNA(Pro) + 86 tRNA(Ser) + 40 tRNA(Thr) + 7 tRNA(Trp) + 56 tRNA(Val) + 64 tRNA(Asp) + 76 tRNA (Glu) + PAS_FragB_0027_peptide  (cytoplasm)

17086. r_PAS_FragB_0049_peptide_translation
   2994 H2O + 1497 ATP + 1497 GTP + 35 L-Tyrosyl-tRNA(Tyr) + 41 L-Alanyl-tRNA(Ala) + 33 L-Arginyl-tRNA(Arg) + 35 L-Asparaginyl-tRNA(Asn) + 9 L-Cysteinyl-tRNA(Cys) + 50 L-Glutaminyl-tRNA(Gln) + 25 Glycyl-tRNA(Gly) + 25 L-Histidyl-tRNA(His) + 41 L-Isoleucyl-tRNA(Ile) + 51 L-Leucyl-tRNA(Leu) + 39 L-Lysine-tRNA (Lys) + 12 L-Methionyl-tRNA (Met) + 17 L-Phenylalanyl-tRNA(Phe) + 76 L-Prolyl-tRNA(Pro) + 82 L-Seryl-tRNA(Ser) + 37 L-Threonyl-tRNA(Thr) + 4 L-Tryptophanyl-tRNA(Trp) + 39 L-Valyl-tRNA(Val) + 47 L-Aspartyl-tRNA(Asp) + 50 L-Glutamyl-tRNA(Glu) → 2994 H+ + 2994 Phosphate + 1497 ADP + 1497 GDP + 35 tRNA(Tyr) + 41 tRNA(Ala) + 33 tRNA(Arg) + 35 tRNA(Asn) + 9 tRNA(Cys) + 50 tRNA(Gln) + 25 tRNA(Gly) + 25 tRNA(His) + 41 tRNA(Ile) + 51 tRNA(Leu) + 39 tRNA(Lys) + 12 tRNA(Met) + 17 tRNA(Phe) + 76 tRNA(Pro) + 82 tRNA(Ser) + 37 tRNA(Thr) + 4 tRNA(Trp) + 39 tRNA(Val) + 47 tRNA(Asp) + 50 tRNA (Glu) + PAS_FragB_0049_peptide  (cytoplasm)

17087. r_PAS_FragB_0071_peptide_translation
   2358 H2O + 1179 ATP + 1179 GTP + 17 L-Tyrosyl-tRNA(Tyr) + 46 L-Alanyl-tRNA(Ala) + 24 L-Arginyl-tRNA(Arg) + 24 L-Asparaginyl-tRNA(Asn) + 6 L-Cysteinyl-tRNA(Cys) + 16 L-Glutaminyl-tRNA(Gln) + 36 Glycyl-tRNA(Gly) + 15 L-Histidyl-tRNA(His) + 45 L-Isoleucyl-tRNA(Ile) + 73 L-Leucyl-tRNA(Leu) + 18 L-Lysine-tRNA (Lys) + 12 L-Methionyl-tRNA (Met) + 39 L-Phenylalanyl-tRNA(Phe) + 19 L-Prolyl-tRNA(Pro) + 56 L-Seryl-tRNA(Ser) + 34 L-Threonyl-tRNA(Thr) + 15 L-Tryptophanyl-tRNA(Trp) + 44 L-Valyl-tRNA(Val) + 18 L-Aspartyl-tRNA(Asp) + 32 L-Glutamyl-tRNA(Glu) → 2358 H+ + 2358 Phosphate + 1179 ADP + 1179 GDP + 17 tRNA(Tyr) + 46 tRNA(Ala) + 24 tRNA(Arg) + 24 tRNA(Asn) + 6 tRNA(Cys) + 16 tRNA(Gln) + 36 tRNA(Gly) + 15 tRNA(His) + 45 tRNA(Ile) + 73 tRNA(Leu) + 18 tRNA(Lys) + 12 tRNA(Met) + 39 tRNA(Phe) + 19 tRNA(Pro) + 56 tRNA(Ser) + 34 tRNA(Thr) + 15 tRNA(Trp) + 44 tRNA(Val) + 18 tRNA(Asp) + 32 tRNA (Glu) + PAS_FragB_0071_peptide  (cytoplasm)

17088. r_PAS_chr1-1_0011_peptide_translation
   2114 H2O + 1057 ATP + 1057 GTP + 21 L-Tyrosyl-tRNA(Tyr) + 21 L-Alanyl-tRNA(Ala) + 16 L-Arginyl-tRNA(Arg) + 38 L-Asparaginyl-tRNA(Asn) + 12 L-Cysteinyl-tRNA(Cys) + 27 L-Glutaminyl-tRNA(Gln) + 27 Glycyl-tRNA(Gly) + 11 L-Histidyl-tRNA(His) + 35 L-Isoleucyl-tRNA(Ile) + 59 L-Leucyl-tRNA(Leu) + 38 L-Lysine-tRNA (Lys) + 4 L-Methionyl-tRNA (Met) + 25 L-Phenylalanyl-tRNA(Phe) + 19 L-Prolyl-tRNA(Pro) + 38 L-Seryl-tRNA(Ser) + 22 L-Threonyl-tRNA(Thr) + 7 L-Tryptophanyl-tRNA(Trp) + 31 L-Valyl-tRNA(Val) + 42 L-Aspartyl-tRNA(Asp) + 35 L-Glutamyl-tRNA(Glu) → 2114 H+ + 2114 Phosphate + 1057 ADP + 1057 GDP + 21 tRNA(Tyr) + 21 tRNA(Ala) + 16 tRNA(Arg) + 38 tRNA(Asn) + 12 tRNA(Cys) + 27 tRNA(Gln) + 27 tRNA(Gly) + 11 tRNA(His) + 35 tRNA(Ile) + 59 tRNA(Leu) + 38 tRNA(Lys) + 4 tRNA(Met) + 25 tRNA(Phe) + 19 tRNA(Pro) + 38 tRNA(Ser) + 22 tRNA(Thr) + 7 tRNA(Trp) + 31 tRNA(Val) + 42 tRNA(Asp) + 35 tRNA (Glu) + PAS_chr1-1_0011_peptide  (cytoplasm)

17089. r_PAS_chr1-1_0023_peptide_translation
   262 H2O + 131 ATP + 131 GTP + 3 L-Tyrosyl-tRNA(Tyr) + L-Alanyl-tRNA(Ala) + 2 L-Arginyl-tRNA(Arg) + L-Cysteinyl-tRNA(Cys) + 2 L-Glutaminyl-tRNA(Gln) + 5 Glycyl-tRNA(Gly) + L-Histidyl-tRNA(His) + 6 L-Isoleucyl-tRNA(Ile) + 5 L-Leucyl-tRNA(Leu) + 8 L-Lysine-tRNA (Lys) + 4 L-Methionyl-tRNA (Met) + 3 L-Phenylalanyl-tRNA(Phe) + 3 L-Prolyl-tRNA(Pro) + 4 L-Seryl-tRNA(Ser) + 2 L-Threonyl-tRNA(Thr) + 11 L-Valyl-tRNA(Val) + L-Aspartyl-tRNA(Asp) + 3 L-Glutamyl-tRNA(Glu) → 262 H+ + 262 Phosphate + 131 ADP + 131 GDP + 3 tRNA(Tyr) + tRNA(Ala) + 2 tRNA(Arg) + tRNA(Cys) + 2 tRNA(Gln) + 5 tRNA(Gly) + tRNA(His) + 6 tRNA(Ile) + 5 tRNA(Leu) + 8 tRNA(Lys) + 4 tRNA(Met) + 3 tRNA(Phe) + 3 tRNA(Pro) + 4 tRNA(Ser) + 2 tRNA(Thr) + 11 tRNA(Val) + tRNA(Asp) + 3 tRNA (Glu) + PAS_chr1-1_0023_peptide  (cytoplasm)

17090. r_PAS_chr1-1_0035_peptide_translation
   2822 H2O + 1411 ATP + 1411 GTP + 20 L-Tyrosyl-tRNA(Tyr) + 32 L-Alanyl-tRNA(Ala) + 33 L-Arginyl-tRNA(Arg) + 52 L-Asparaginyl-tRNA(Asn) + 4 L-Cysteinyl-tRNA(Cys) + 44 L-Glutaminyl-tRNA(Gln) + 24 Glycyl-tRNA(Gly) + 19 L-Histidyl-tRNA(His) + 43 L-Isoleucyl-tRNA(Ile) + 70 L-Leucyl-tRNA(Leu) + 32 L-Lysine-tRNA (Lys) + 6 L-Methionyl-tRNA (Met) + 28 L-Phenylalanyl-tRNA(Phe) + 45 L-Prolyl-tRNA(Pro) + 82 L-Seryl-tRNA(Ser) + 31 L-Threonyl-tRNA(Thr) + 2 L-Tryptophanyl-tRNA(Trp) + 51 L-Valyl-tRNA(Val) + 34 L-Aspartyl-tRNA(Asp) + 53 L-Glutamyl-tRNA(Glu) → 2822 H+ + 2822 Phosphate + 1411 ADP + 1411 GDP + 20 tRNA(Tyr) + 32 tRNA(Ala) + 33 tRNA(Arg) + 52 tRNA(Asn) + 4 tRNA(Cys) + 44 tRNA(Gln) + 24 tRNA(Gly) + 19 tRNA(His) + 43 tRNA(Ile) + 70 tRNA(Leu) + 32 tRNA(Lys) + 6 tRNA(Met) + 28 tRNA(Phe) + 45 tRNA(Pro) + 82 tRNA(Ser) + 31 tRNA(Thr) + 2 tRNA(Trp) + 51 tRNA(Val) + 34 tRNA(Asp) + 53 tRNA (Glu) + PAS_chr1-1_0035_peptide  (cytoplasm)

17091. r_PAS_chr1-1_0036_peptide_translation
   2130 H2O + 1065 ATP + 1065 GTP + 12 L-Tyrosyl-tRNA(Tyr) + 47 L-Alanyl-tRNA(Ala) + 21 L-Arginyl-tRNA(Arg) + 22 L-Asparaginyl-tRNA(Asn) + 2 L-Cysteinyl-tRNA(Cys) + 18 L-Glutaminyl-tRNA(Gln) + 36 Glycyl-tRNA(Gly) + 8 L-Histidyl-tRNA(His) + 40 L-Isoleucyl-tRNA(Ile) + 44 L-Leucyl-tRNA(Leu) + 35 L-Lysine-tRNA (Lys) + 3 L-Methionyl-tRNA (Met) + 23 L-Phenylalanyl-tRNA(Phe) + 19 L-Prolyl-tRNA(Pro) + 38 L-Seryl-tRNA(Ser) + 35 L-Threonyl-tRNA(Thr) + 46 L-Valyl-tRNA(Val) + 33 L-Aspartyl-tRNA(Asp) + 50 L-Glutamyl-tRNA(Glu) → 2130 H+ + 2130 Phosphate + 1065 ADP + 1065 GDP + 12 tRNA(Tyr) + 47 tRNA(Ala) + 21 tRNA(Arg) + 22 tRNA(Asn) + 2 tRNA(Cys) + 18 tRNA(Gln) + 36 tRNA(Gly) + 8 tRNA(His) + 40 tRNA(Ile) + 44 tRNA(Leu) + 35 tRNA(Lys) + 3 tRNA(Met) + 23 tRNA(Phe) + 19 tRNA(Pro) + 38 tRNA(Ser) + 35 tRNA(Thr) + 46 tRNA(Val) + 33 tRNA(Asp) + 50 tRNA (Glu) + PAS_chr1-1_0036_peptide  (cytoplasm)

17092. r_PAS_chr1-1_0048_peptide_translation
   2982 H2O + 1491 ATP + 1491 GTP + 26 L-Tyrosyl-tRNA(Tyr) + 52 L-Alanyl-tRNA(Ala) + 33 L-Arginyl-tRNA(Arg) + 24 L-Asparaginyl-tRNA(Asn) + 15 L-Cysteinyl-tRNA(Cys) + 47 L-Glutaminyl-tRNA(Gln) + 39 Glycyl-tRNA(Gly) + 15 L-Histidyl-tRNA(His) + 47 L-Isoleucyl-tRNA(Ile) + 80 L-Leucyl-tRNA(Leu) + 41 L-Lysine-tRNA (Lys) + 16 L-Methionyl-tRNA (Met) + 43 L-Phenylalanyl-tRNA(Phe) + 30 L-Prolyl-tRNA(Pro) + 61 L-Seryl-tRNA(Ser) + 45 L-Threonyl-tRNA(Thr) + 5 L-Tryptophanyl-tRNA(Trp) + 44 L-Valyl-tRNA(Val) + 40 L-Aspartyl-tRNA(Asp) + 42 L-Glutamyl-tRNA(Glu) → 2982 H+ + 2982 Phosphate + 1491 ADP + 1491 GDP + 26 tRNA(Tyr) + 52 tRNA(Ala) + 33 tRNA(Arg) + 24 tRNA(Asn) + 15 tRNA(Cys) + 47 tRNA(Gln) + 39 tRNA(Gly) + 15 tRNA(His) + 47 tRNA(Ile) + 80 tRNA(Leu) + 41 tRNA(Lys) + 16 tRNA(Met) + 43 tRNA(Phe) + 30 tRNA(Pro) + 61 tRNA(Ser) + 45 tRNA(Thr) + 5 tRNA(Trp) + 44 tRNA(Val) + 40 tRNA(Asp) + 42 tRNA (Glu) + PAS_chr1-1_0048_peptide  (cytoplasm)

17093. r_PAS_chr1-1_0084_peptide_translation
   2122 H2O + 1061 ATP + 1061 GTP + 15 L-Tyrosyl-tRNA(Tyr) + 21 L-Alanyl-tRNA(Ala) + 19 L-Arginyl-tRNA(Arg) + 19 L-Asparaginyl-tRNA(Asn) + 4 L-Cysteinyl-tRNA(Cys) + 29 L-Glutaminyl-tRNA(Gln) + 19 Glycyl-tRNA(Gly) + 14 L-Histidyl-tRNA(His) + 41 L-Isoleucyl-tRNA(Ile) + 55 L-Leucyl-tRNA(Leu) + 37 L-Lysine-tRNA (Lys) + 6 L-Methionyl-tRNA (Met) + 34 L-Phenylalanyl-tRNA(Phe) + 30 L-Prolyl-tRNA(Pro) + 45 L-Seryl-tRNA(Ser) + 26 L-Threonyl-tRNA(Thr) + 6 L-Tryptophanyl-tRNA(Trp) + 26 L-Valyl-tRNA(Val) + 35 L-Aspartyl-tRNA(Asp) + 49 L-Glutamyl-tRNA(Glu) → 2122 H+ + 2122 Phosphate + 1061 ADP + 1061 GDP + 15 tRNA(Tyr) + 21 tRNA(Ala) + 19 tRNA(Arg) + 19 tRNA(Asn) + 4 tRNA(Cys) + 29 tRNA(Gln) + 19 tRNA(Gly) + 14 tRNA(His) + 41 tRNA(Ile) + 55 tRNA(Leu) + 37 tRNA(Lys) + 6 tRNA(Met) + 34 tRNA(Phe) + 30 tRNA(Pro) + 45 tRNA(Ser) + 26 tRNA(Thr) + 6 tRNA(Trp) + 26 tRNA(Val) + 35 tRNA(Asp) + 49 tRNA (Glu) + PAS_chr1-1_0084_peptide  (cytoplasm)

17094. r_PAS_chr1-1_0123_peptide_translation
   3874 H2O + 1937 ATP + 1937 GTP + 43 L-Tyrosyl-tRNA(Tyr) + 65 L-Alanyl-tRNA(Ala) + 40 L-Arginyl-tRNA(Arg) + 32 L-Asparaginyl-tRNA(Asn) + 8 L-Cysteinyl-tRNA(Cys) + 23 L-Glutaminyl-tRNA(Gln) + 80 Glycyl-tRNA(Gly) + 26 L-Histidyl-tRNA(His) + 66 L-Isoleucyl-tRNA(Ile) + 118 L-Leucyl-tRNA(Leu) + 35 L-Lysine-tRNA (Lys) + 17 L-Methionyl-tRNA (Met) + 57 L-Phenylalanyl-tRNA(Phe) + 44 L-Prolyl-tRNA(Pro) + 75 L-Seryl-tRNA(Ser) + 57 L-Threonyl-tRNA(Thr) + 21 L-Tryptophanyl-tRNA(Trp) + 81 L-Valyl-tRNA(Val) + 42 L-Aspartyl-tRNA(Asp) + 38 L-Glutamyl-tRNA(Glu) → 3874 H+ + 3874 Phosphate + 1937 ADP + 1937 GDP + 43 tRNA(Tyr) + 65 tRNA(Ala) + 40 tRNA(Arg) + 32 tRNA(Asn) + 8 tRNA(Cys) + 23 tRNA(Gln) + 80 tRNA(Gly) + 26 tRNA(His) + 66 tRNA(Ile) + 118 tRNA(Leu) + 35 tRNA(Lys) + 17 tRNA(Met) + 57 tRNA(Phe) + 44 tRNA(Pro) + 75 tRNA(Ser) + 57 tRNA(Thr) + 21 tRNA(Trp) + 81 tRNA(Val) + 42 tRNA(Asp) + 38 tRNA (Glu) + PAS_chr1-1_0123_peptide  (cytoplasm)

17095. r_PAS_chr1-1_0150_peptide_translation
   2278 H2O + 1139 ATP + 1139 GTP + 19 L-Tyrosyl-tRNA(Tyr) + 14 L-Alanyl-tRNA(Ala) + 16 L-Arginyl-tRNA(Arg) + 53 L-Asparaginyl-tRNA(Asn) + 5 L-Cysteinyl-tRNA(Cys) + 27 L-Glutaminyl-tRNA(Gln) + 16 Glycyl-tRNA(Gly) + 12 L-Histidyl-tRNA(His) + 40 L-Isoleucyl-tRNA(Ile) + 80 L-Leucyl-tRNA(Leu) + 41 L-Lysine-tRNA (Lys) + 13 L-Methionyl-tRNA (Met) + 26 L-Phenylalanyl-tRNA(Phe) + 22 L-Prolyl-tRNA(Pro) + 46 L-Seryl-tRNA(Ser) + 29 L-Threonyl-tRNA(Thr) + 3 L-Tryptophanyl-tRNA(Trp) + 36 L-Valyl-tRNA(Val) + 35 L-Aspartyl-tRNA(Asp) + 36 L-Glutamyl-tRNA(Glu) → 2278 H+ + 2278 Phosphate + 1139 ADP + 1139 GDP + 19 tRNA(Tyr) + 14 tRNA(Ala) + 16 tRNA(Arg) + 53 tRNA(Asn) + 5 tRNA(Cys) + 27 tRNA(Gln) + 16 tRNA(Gly) + 12 tRNA(His) + 40 tRNA(Ile) + 80 tRNA(Leu) + 41 tRNA(Lys) + 13 tRNA(Met) + 26 tRNA(Phe) + 22 tRNA(Pro) + 46 tRNA(Ser) + 29 tRNA(Thr) + 3 tRNA(Trp) + 36 tRNA(Val) + 35 tRNA(Asp) + 36 tRNA (Glu) + PAS_chr1-1_0150_peptide  (cytoplasm)

17096. r_PAS_chr1-1_0180_peptide_translation
   766 H2O + 383 ATP + 383 GTP + 5 L-Tyrosyl-tRNA(Tyr) + 9 L-Alanyl-tRNA(Ala) + 10 L-Arginyl-tRNA(Arg) + 7 L-Asparaginyl-tRNA(Asn) + L-Cysteinyl-tRNA(Cys) + 7 L-Glutaminyl-tRNA(Gln) + 14 Glycyl-tRNA(Gly) + 5 L-Histidyl-tRNA(His) + 8 L-Isoleucyl-tRNA(Ile) + 29 L-Leucyl-tRNA(Leu) + 11 L-Lysine-tRNA (Lys) + 4 L-Methionyl-tRNA (Met) + 7 L-Phenylalanyl-tRNA(Phe) + 6 L-Prolyl-tRNA(Pro) + 9 L-Seryl-tRNA(Ser) + 12 L-Threonyl-tRNA(Thr) + 6 L-Tryptophanyl-tRNA(Trp) + 15 L-Valyl-tRNA(Val) + 11 L-Aspartyl-tRNA(Asp) + 15 L-Glutamyl-tRNA(Glu) → 766 H+ + 766 Phosphate + 383 ADP + 383 GDP + 5 tRNA(Tyr) + 9 tRNA(Ala) + 10 tRNA(Arg) + 7 tRNA(Asn) + tRNA(Cys) + 7 tRNA(Gln) + 14 tRNA(Gly) + 5 tRNA(His) + 8 tRNA(Ile) + 29 tRNA(Leu) + 11 tRNA(Lys) + 4 tRNA(Met) + 7 tRNA(Phe) + 6 tRNA(Pro) + 9 tRNA(Ser) + 12 tRNA(Thr) + 6 tRNA(Trp) + 15 tRNA(Val) + 11 tRNA(Asp) + 15 tRNA (Glu) + PAS_chr1-1_0180_peptide  (cytoplasm)

17097. r_PAS_chr1-1_0181_peptide_translation
   3618 H2O + 1809 ATP + 1809 GTP + 35 L-Tyrosyl-tRNA(Tyr) + 74 L-Alanyl-tRNA(Ala) + 24 L-Arginyl-tRNA(Arg) + 46 L-Asparaginyl-tRNA(Asn) + 5 L-Cysteinyl-tRNA(Cys) + 21 L-Glutaminyl-tRNA(Gln) + 43 Glycyl-tRNA(Gly) + 18 L-Histidyl-tRNA(His) + 44 L-Isoleucyl-tRNA(Ile) + 85 L-Leucyl-tRNA(Leu) + 61 L-Lysine-tRNA (Lys) + 4 L-Methionyl-tRNA (Met) + 39 L-Phenylalanyl-tRNA(Phe) + 35 L-Prolyl-tRNA(Pro) + 80 L-Seryl-tRNA(Ser) + 47 L-Threonyl-tRNA(Thr) + 19 L-Tryptophanyl-tRNA(Trp) + 86 L-Valyl-tRNA(Val) + 70 L-Aspartyl-tRNA(Asp) + 68 L-Glutamyl-tRNA(Glu) → 3618 H+ + 3618 Phosphate + 1809 ADP + 1809 GDP + 35 tRNA(Tyr) + 74 tRNA(Ala) + 24 tRNA(Arg) + 46 tRNA(Asn) + 5 tRNA(Cys) + 21 tRNA(Gln) + 43 tRNA(Gly) + 18 tRNA(His) + 44 tRNA(Ile) + 85 tRNA(Leu) + 61 tRNA(Lys) + 4 tRNA(Met) + 39 tRNA(Phe) + 35 tRNA(Pro) + 80 tRNA(Ser) + 47 tRNA(Thr) + 19 tRNA(Trp) + 86 tRNA(Val) + 70 tRNA(Asp) + 68 tRNA (Glu) + PAS_chr1-1_0181_peptide  (cytoplasm)

17098. r_PAS_chr1-1_0237_peptide_translation
   1494 H2O + 747 ATP + 747 GTP + 5 L-Tyrosyl-tRNA(Tyr) + 18 L-Alanyl-tRNA(Ala) + 13 L-Arginyl-tRNA(Arg) + 16 L-Asparaginyl-tRNA(Asn) + 6 L-Cysteinyl-tRNA(Cys) + 14 L-Glutaminyl-tRNA(Gln) + 21 Glycyl-tRNA(Gly) + 9 L-Histidyl-tRNA(His) + 28 L-Isoleucyl-tRNA(Ile) + 46 L-Leucyl-tRNA(Leu) + 26 L-Lysine-tRNA (Lys) + 6 L-Methionyl-tRNA (Met) + 17 L-Phenylalanyl-tRNA(Phe) + 14 L-Prolyl-tRNA(Pro) + 33 L-Seryl-tRNA(Ser) + 17 L-Threonyl-tRNA(Thr) + 2 L-Tryptophanyl-tRNA(Trp) + 23 L-Valyl-tRNA(Val) + 23 L-Aspartyl-tRNA(Asp) + 36 L-Glutamyl-tRNA(Glu) → 1494 H+ + 1494 Phosphate + 747 ADP + 747 GDP + 5 tRNA(Tyr) + 18 tRNA(Ala) + 13 tRNA(Arg) + 16 tRNA(Asn) + 6 tRNA(Cys) + 14 tRNA(Gln) + 21 tRNA(Gly) + 9 tRNA(His) + 28 tRNA(Ile) + 46 tRNA(Leu) + 26 tRNA(Lys) + 6 tRNA(Met) + 17 tRNA(Phe) + 14 tRNA(Pro) + 33 tRNA(Ser) + 17 tRNA(Thr) + 2 tRNA(Trp) + 23 tRNA(Val) + 23 tRNA(Asp) + 36 tRNA (Glu) + PAS_chr1-1_0237_peptide  (cytoplasm)

17099. r_PAS_chr1-1_0294_peptide_translation
   4830 H2O + 2415 ATP + 2415 GTP + 41 L-Tyrosyl-tRNA(Tyr) + 86 L-Alanyl-tRNA(Ala) + 57 L-Arginyl-tRNA(Arg) + 53 L-Asparaginyl-tRNA(Asn) + 13 L-Cysteinyl-tRNA(Cys) + 61 L-Glutaminyl-tRNA(Gln) + 61 Glycyl-tRNA(Gly) + 27 L-Histidyl-tRNA(His) + 79 L-Isoleucyl-tRNA(Ile) + 121 L-Leucyl-tRNA(Leu) + 82 L-Lysine-tRNA (Lys) + 14 L-Methionyl-tRNA (Met) + 55 L-Phenylalanyl-tRNA(Phe) + 42 L-Prolyl-tRNA(Pro) + 81 L-Seryl-tRNA(Ser) + 72 L-Threonyl-tRNA(Thr) + 19 L-Tryptophanyl-tRNA(Trp) + 85 L-Valyl-tRNA(Val) + 78 L-Aspartyl-tRNA(Asp) + 80 L-Glutamyl-tRNA(Glu) → 4830 H+ + 4830 Phosphate + 2415 ADP + 2415 GDP + 41 tRNA(Tyr) + 86 tRNA(Ala) + 57 tRNA(Arg) + 53 tRNA(Asn) + 13 tRNA(Cys) + 61 tRNA(Gln) + 61 tRNA(Gly) + 27 tRNA(His) + 79 tRNA(Ile) + 121 tRNA(Leu) + 82 tRNA(Lys) + 14 tRNA(Met) + 55 tRNA(Phe) + 42 tRNA(Pro) + 81 tRNA(Ser) + 72 tRNA(Thr) + 19 tRNA(Trp) + 85 tRNA(Val) + 78 tRNA(Asp) + 80 tRNA (Glu) + PAS_chr1-1_0294_peptide  (cytoplasm)

17100. r_PAS_chr1-1_0367_peptide_translation
   1410 H2O + 705 ATP + 705 GTP + 10 L-Tyrosyl-tRNA(Tyr) + 15 L-Alanyl-tRNA(Ala) + 10 L-Arginyl-tRNA(Arg) + 18 L-Asparaginyl-tRNA(Asn) + 4 L-Cysteinyl-tRNA(Cys) + 18 L-Glutaminyl-tRNA(Gln) + 26 Glycyl-tRNA(Gly) + 4 L-Histidyl-tRNA(His) + 16 L-Isoleucyl-tRNA(Ile) + 33 L-Leucyl-tRNA(Leu) + 31 L-Lysine-tRNA (Lys) + 9 L-Methionyl-tRNA (Met) + 18 L-Phenylalanyl-tRNA(Phe) + 23 L-Prolyl-tRNA(Pro) + 33 L-Seryl-tRNA(Ser) + 23 L-Threonyl-tRNA(Thr) + L-Tryptophanyl-tRNA(Trp) + 20 L-Valyl-tRNA(Val) + 18 L-Aspartyl-tRNA(Asp) + 22 L-Glutamyl-tRNA(Glu) → 1410 H+ + 1410 Phosphate + 705 ADP + 705 GDP + 10 tRNA(Tyr) + 15 tRNA(Ala) + 10 tRNA(Arg) + 18 tRNA(Asn) + 4 tRNA(Cys) + 18 tRNA(Gln) + 26 tRNA(Gly) + 4 tRNA(His) + 16 tRNA(Ile) + 33 tRNA(Leu) + 31 tRNA(Lys) + 9 tRNA(Met) + 18 tRNA(Phe) + 23 tRNA(Pro) + 33 tRNA(Ser) + 23 tRNA(Thr) + tRNA(Trp) + 20 tRNA(Val) + 18 tRNA(Asp) + 22 tRNA (Glu) + PAS_chr1-1_0367_peptide  (cytoplasm)

17101. r_PAS_chr1-1_0437_peptide_translation
   994 H2O + 497 ATP + 497 GTP + 10 L-Tyrosyl-tRNA(Tyr) + 16 L-Alanyl-tRNA(Ala) + 8 L-Arginyl-tRNA(Arg) + 13 L-Asparaginyl-tRNA(Asn) + 4 L-Cysteinyl-tRNA(Cys) + 12 L-Glutaminyl-tRNA(Gln) + 11 Glycyl-tRNA(Gly) + 7 L-Histidyl-tRNA(His) + 18 L-Isoleucyl-tRNA(Ile) + 19 L-Leucyl-tRNA(Leu) + 17 L-Lysine-tRNA (Lys) + 5 L-Methionyl-tRNA (Met) + 13 L-Phenylalanyl-tRNA(Phe) + 17 L-Prolyl-tRNA(Pro) + 20 L-Seryl-tRNA(Ser) + 16 L-Threonyl-tRNA(Thr) + 4 L-Tryptophanyl-tRNA(Trp) + 10 L-Valyl-tRNA(Val) + 16 L-Aspartyl-tRNA(Asp) + 12 L-Glutamyl-tRNA(Glu) → 994 H+ + 994 Phosphate + 497 ADP + 497 GDP + 10 tRNA(Tyr) + 16 tRNA(Ala) + 8 tRNA(Arg) + 13 tRNA(Asn) + 4 tRNA(Cys) + 12 tRNA(Gln) + 11 tRNA(Gly) + 7 tRNA(His) + 18 tRNA(Ile) + 19 tRNA(Leu) + 17 tRNA(Lys) + 5 tRNA(Met) + 13 tRNA(Phe) + 17 tRNA(Pro) + 20 tRNA(Ser) + 16 tRNA(Thr) + 4 tRNA(Trp) + 10 tRNA(Val) + 16 tRNA(Asp) + 12 tRNA (Glu) + PAS_chr1-1_0437_peptide  (cytoplasm)

17102. r_PAS_chr1-1_0491_peptide_translation
   478 H2O + 239 ATP + 239 GTP + 5 L-Tyrosyl-tRNA(Tyr) + 5 L-Alanyl-tRNA(Ala) + 2 L-Arginyl-tRNA(Arg) + 6 L-Asparaginyl-tRNA(Asn) + 2 L-Cysteinyl-tRNA(Cys) + 4 L-Glutaminyl-tRNA(Gln) + 5 Glycyl-tRNA(Gly) + 4 L-Histidyl-tRNA(His) + 10 L-Isoleucyl-tRNA(Ile) + 11 L-Leucyl-tRNA(Leu) + 9 L-Lysine-tRNA (Lys) + 3 L-Methionyl-tRNA (Met) + 12 L-Phenylalanyl-tRNA(Phe) + 7 L-Prolyl-tRNA(Pro) + 12 L-Seryl-tRNA(Ser) + 8 L-Threonyl-tRNA(Thr) + 2 L-Tryptophanyl-tRNA(Trp) + 6 L-Valyl-tRNA(Val) + 3 L-Aspartyl-tRNA(Asp) + 3 L-Glutamyl-tRNA(Glu) → 478 H+ + 478 Phosphate + 239 ADP + 239 GDP + 5 tRNA(Tyr) + 5 tRNA(Ala) + 2 tRNA(Arg) + 6 tRNA(Asn) + 2 tRNA(Cys) + 4 tRNA(Gln) + 5 tRNA(Gly) + 4 tRNA(His) + 10 tRNA(Ile) + 11 tRNA(Leu) + 9 tRNA(Lys) + 3 tRNA(Met) + 12 tRNA(Phe) + 7 tRNA(Pro) + 12 tRNA(Ser) + 8 tRNA(Thr) + 2 tRNA(Trp) + 6 tRNA(Val) + 3 tRNA(Asp) + 3 tRNA (Glu) + PAS_chr1-1_0491_peptide  (cytoplasm)

17103. r_PAS_chr1-3_0053_peptide_translation
   1442 H2O + 721 ATP + 721 GTP + 13 L-Tyrosyl-tRNA(Tyr) + 23 L-Alanyl-tRNA(Ala) + 26 L-Arginyl-tRNA(Arg) + 18 L-Asparaginyl-tRNA(Asn) + 16 L-Cysteinyl-tRNA(Cys) + 11 L-Glutaminyl-tRNA(Gln) + 15 Glycyl-tRNA(Gly) + 9 L-Histidyl-tRNA(His) + 11 L-Isoleucyl-tRNA(Ile) + 36 L-Leucyl-tRNA(Leu) + 28 L-Lysine-tRNA (Lys) + 8 L-Methionyl-tRNA (Met) + 16 L-Phenylalanyl-tRNA(Phe) + 12 L-Prolyl-tRNA(Pro) + 30 L-Seryl-tRNA(Ser) + 12 L-Threonyl-tRNA(Thr) + 7 L-Tryptophanyl-tRNA(Trp) + 19 L-Valyl-tRNA(Val) + 23 L-Aspartyl-tRNA(Asp) + 27 L-Glutamyl-tRNA(Glu) → 1442 H+ + 1442 Phosphate + 721 ADP + 721 GDP + 13 tRNA(Tyr) + 23 tRNA(Ala) + 26 tRNA(Arg) + 18 tRNA(Asn) + 16 tRNA(Cys) + 11 tRNA(Gln) + 15 tRNA(Gly) + 9 tRNA(His) + 11 tRNA(Ile) + 36 tRNA(Leu) + 28 tRNA(Lys) + 8 tRNA(Met) + 16 tRNA(Phe) + 12 tRNA(Pro) + 30 tRNA(Ser) + 12 tRNA(Thr) + 7 tRNA(Trp) + 19 tRNA(Val) + 23 tRNA(Asp) + 27 tRNA (Glu) + PAS_chr1-3_0053_peptide  (cytoplasm)

17104. r_PAS_chr1-3_0057_peptide_translation
   1162 H2O + 581 ATP + 581 GTP + 6 L-Tyrosyl-tRNA(Tyr) + 24 L-Alanyl-tRNA(Ala) + 10 L-Arginyl-tRNA(Arg) + 12 L-Asparaginyl-tRNA(Asn) + 5 L-Cysteinyl-tRNA(Cys) + 9 L-Glutaminyl-tRNA(Gln) + 23 Glycyl-tRNA(Gly) + 9 L-Histidyl-tRNA(His) + 20 L-Isoleucyl-tRNA(Ile) + 18 L-Leucyl-tRNA(Leu) + 20 L-Lysine-tRNA (Lys) + 2 L-Methionyl-tRNA (Met) + 7 L-Phenylalanyl-tRNA(Phe) + 10 L-Prolyl-tRNA(Pro) + 26 L-Seryl-tRNA(Ser) + 11 L-Threonyl-tRNA(Thr) + 15 L-Tryptophanyl-tRNA(Trp) + 25 L-Valyl-tRNA(Val) + 21 L-Aspartyl-tRNA(Asp) + 17 L-Glutamyl-tRNA(Glu) → 1162 H+ + 1162 Phosphate + 581 ADP + 581 GDP + 6 tRNA(Tyr) + 24 tRNA(Ala) + 10 tRNA(Arg) + 12 tRNA(Asn) + 5 tRNA(Cys) + 9 tRNA(Gln) + 23 tRNA(Gly) + 9 tRNA(His) + 20 tRNA(Ile) + 18 tRNA(Leu) + 20 tRNA(Lys) + 2 tRNA(Met) + 7 tRNA(Phe) + 10 tRNA(Pro) + 26 tRNA(Ser) + 11 tRNA(Thr) + 15 tRNA(Trp) + 25 tRNA(Val) + 21 tRNA(Asp) + 17 tRNA (Glu) + PAS_chr1-3_0057_peptide  (cytoplasm)

17105. r_PAS_chr1-3_0080_peptide_translation
   766 H2O + 383 ATP + 383 GTP + 7 L-Tyrosyl-tRNA(Tyr) + 8 L-Alanyl-tRNA(Ala) + 6 L-Arginyl-tRNA(Arg) + 15 L-Asparaginyl-tRNA(Asn) + 2 L-Cysteinyl-tRNA(Cys) + 5 L-Glutaminyl-tRNA(Gln) + 11 Glycyl-tRNA(Gly) + 13 L-Isoleucyl-tRNA(Ile) + 21 L-Leucyl-tRNA(Leu) + 18 L-Lysine-tRNA (Lys) + 5 L-Methionyl-tRNA (Met) + 10 L-Phenylalanyl-tRNA(Phe) + 6 L-Prolyl-tRNA(Pro) + 9 L-Seryl-tRNA(Ser) + 9 L-Threonyl-tRNA(Thr) + L-Tryptophanyl-tRNA(Trp) + 15 L-Valyl-tRNA(Val) + 14 L-Aspartyl-tRNA(Asp) + 16 L-Glutamyl-tRNA(Glu) → 766 H+ + 766 Phosphate + 383 ADP + 383 GDP + 7 tRNA(Tyr) + 8 tRNA(Ala) + 6 tRNA(Arg) + 15 tRNA(Asn) + 2 tRNA(Cys) + 5 tRNA(Gln) + 11 tRNA(Gly) + 13 tRNA(Ile) + 21 tRNA(Leu) + 18 tRNA(Lys) + 5 tRNA(Met) + 10 tRNA(Phe) + 6 tRNA(Pro) + 9 tRNA(Ser) + 9 tRNA(Thr) + tRNA(Trp) + 15 tRNA(Val) + 14 tRNA(Asp) + 16 tRNA (Glu) + PAS_chr1-3_0080_peptide  (cytoplasm)

17106. r_PAS_chr1-3_0091_peptide_translation
   962 H2O + 481 ATP + 481 GTP + 8 L-Tyrosyl-tRNA(Tyr) + 13 L-Alanyl-tRNA(Ala) + 14 L-Arginyl-tRNA(Arg) + 20 L-Asparaginyl-tRNA(Asn) + 3 L-Cysteinyl-tRNA(Cys) + 9 L-Glutaminyl-tRNA(Gln) + 13 Glycyl-tRNA(Gly) + 5 L-Histidyl-tRNA(His) + 18 L-Isoleucyl-tRNA(Ile) + 21 L-Leucyl-tRNA(Leu) + 10 L-Lysine-tRNA (Lys) + 6 L-Methionyl-tRNA (Met) + 14 L-Phenylalanyl-tRNA(Phe) + 8 L-Prolyl-tRNA(Pro) + 20 L-Seryl-tRNA(Ser) + 14 L-Threonyl-tRNA(Thr) + 2 L-Tryptophanyl-tRNA(Trp) + 13 L-Valyl-tRNA(Val) + 12 L-Aspartyl-tRNA(Asp) + 17 L-Glutamyl-tRNA(Glu) → 962 H+ + 962 Phosphate + 481 ADP + 481 GDP + 8 tRNA(Tyr) + 13 tRNA(Ala) + 14 tRNA(Arg) + 20 tRNA(Asn) + 3 tRNA(Cys) + 9 tRNA(Gln) + 13 tRNA(Gly) + 5 tRNA(His) + 18 tRNA(Ile) + 21 tRNA(Leu) + 10 tRNA(Lys) + 6 tRNA(Met) + 14 tRNA(Phe) + 8 tRNA(Pro) + 20 tRNA(Ser) + 14 tRNA(Thr) + 2 tRNA(Trp) + 13 tRNA(Val) + 12 tRNA(Asp) + 17 tRNA (Glu) + PAS_chr1-3_0091_peptide  (cytoplasm)

17107. r_PAS_chr1-3_0140_peptide_translation
   614 H2O + 307 ATP + 307 GTP + 9 L-Tyrosyl-tRNA(Tyr) + 7 L-Alanyl-tRNA(Ala) + 8 L-Arginyl-tRNA(Arg) + 5 L-Asparaginyl-tRNA(Asn) + 2 L-Cysteinyl-tRNA(Cys) + 9 L-Glutaminyl-tRNA(Gln) + 5 Glycyl-tRNA(Gly) + 3 L-Histidyl-tRNA(His) + 13 L-Isoleucyl-tRNA(Ile) + 21 L-Leucyl-tRNA(Leu) + 15 L-Lysine-tRNA (Lys) + 5 L-Methionyl-tRNA (Met) + 5 L-Phenylalanyl-tRNA(Phe) + 6 L-Seryl-tRNA(Ser) + 5 L-Threonyl-tRNA(Thr) + L-Tryptophanyl-tRNA(Trp) + 10 L-Valyl-tRNA(Val) + 11 L-Aspartyl-tRNA(Asp) + 13 L-Glutamyl-tRNA(Glu) → 614 H+ + 614 Phosphate + 307 ADP + 307 GDP + 9 tRNA(Tyr) + 7 tRNA(Ala) + 8 tRNA(Arg) + 5 tRNA(Asn) + 2 tRNA(Cys) + 9 tRNA(Gln) + 5 tRNA(Gly) + 3 tRNA(His) + 13 tRNA(Ile) + 21 tRNA(Leu) + 15 tRNA(Lys) + 5 tRNA(Met) + 5 tRNA(Phe) + 6 tRNA(Ser) + 5 tRNA(Thr) + tRNA(Trp) + 10 tRNA(Val) + 11 tRNA(Asp) + 13 tRNA (Glu) + PAS_chr1-3_0140_peptide  (cytoplasm)

17108. r_PAS_chr1-3_0161_peptide_translation
   534 H2O + 267 ATP + 267 GTP + 3 L-Tyrosyl-tRNA(Tyr) + 4 L-Alanyl-tRNA(Ala) + 8 L-Arginyl-tRNA(Arg) + 8 L-Asparaginyl-tRNA(Asn) + 5 L-Glutaminyl-tRNA(Gln) + 3 Glycyl-tRNA(Gly) + 2 L-Histidyl-tRNA(His) + 3 L-Isoleucyl-tRNA(Ile) + 18 L-Leucyl-tRNA(Leu) + 11 L-Lysine-tRNA (Lys) + 9 L-Methionyl-tRNA (Met) + 8 L-Phenylalanyl-tRNA(Phe) + 2 L-Prolyl-tRNA(Pro) + 19 L-Seryl-tRNA(Ser) + 7 L-Threonyl-tRNA(Thr) + 5 L-Tryptophanyl-tRNA(Trp) + 4 L-Valyl-tRNA(Val) + 8 L-Aspartyl-tRNA(Asp) + 6 L-Glutamyl-tRNA(Glu) → 534 H+ + 534 Phosphate + 267 ADP + 267 GDP + 3 tRNA(Tyr) + 4 tRNA(Ala) + 8 tRNA(Arg) + 8 tRNA(Asn) + 5 tRNA(Gln) + 3 tRNA(Gly) + 2 tRNA(His) + 3 tRNA(Ile) + 18 tRNA(Leu) + 11 tRNA(Lys) + 9 tRNA(Met) + 8 tRNA(Phe) + 2 tRNA(Pro) + 19 tRNA(Ser) + 7 tRNA(Thr) + 5 tRNA(Trp) + 4 tRNA(Val) + 8 tRNA(Asp) + 6 tRNA (Glu) + PAS_chr1-3_0161_peptide  (cytoplasm)

17109. r_PAS_chr1-3_0202_peptide_translation
   1918 H2O + 959 ATP + 959 GTP + 17 L-Tyrosyl-tRNA(Tyr) + 31 L-Alanyl-tRNA(Ala) + 15 L-Arginyl-tRNA(Arg) + 10 L-Asparaginyl-tRNA(Asn) + 3 L-Cysteinyl-tRNA(Cys) + 22 L-Glutaminyl-tRNA(Gln) + 41 Glycyl-tRNA(Gly) + 3 L-Histidyl-tRNA(His) + 35 L-Isoleucyl-tRNA(Ile) + 60 L-Leucyl-tRNA(Leu) + 23 L-Lysine-tRNA (Lys) + 17 L-Methionyl-tRNA (Met) + 33 L-Phenylalanyl-tRNA(Phe) + 24 L-Prolyl-tRNA(Pro) + 36 L-Seryl-tRNA(Ser) + 32 L-Threonyl-tRNA(Thr) + 5 L-Tryptophanyl-tRNA(Trp) + 39 L-Valyl-tRNA(Val) + 15 L-Aspartyl-tRNA(Asp) + 18 L-Glutamyl-tRNA(Glu) → 1918 H+ + 1918 Phosphate + 959 ADP + 959 GDP + 17 tRNA(Tyr) + 31 tRNA(Ala) + 15 tRNA(Arg) + 10 tRNA(Asn) + 3 tRNA(Cys) + 22 tRNA(Gln) + 41 tRNA(Gly) + 3 tRNA(His) + 35 tRNA(Ile) + 60 tRNA(Leu) + 23 tRNA(Lys) + 17 tRNA(Met) + 33 tRNA(Phe) + 24 tRNA(Pro) + 36 tRNA(Ser) + 32 tRNA(Thr) + 5 tRNA(Trp) + 39 tRNA(Val) + 15 tRNA(Asp) + 18 tRNA (Glu) + PAS_chr1-3_0202_peptide  (cytoplasm)

17110. r_PAS_chr1-3_0209_peptide_translation
   1086 H2O + 543 ATP + 543 GTP + 10 L-Tyrosyl-tRNA(Tyr) + 16 L-Alanyl-tRNA(Ala) + 9 L-Arginyl-tRNA(Arg) + 22 L-Asparaginyl-tRNA(Asn) + L-Cysteinyl-tRNA(Cys) + 28 L-Glutaminyl-tRNA(Gln) + 9 Glycyl-tRNA(Gly) + L-Histidyl-tRNA(His) + 24 L-Isoleucyl-tRNA(Ile) + 35 L-Leucyl-tRNA(Leu) + 17 L-Lysine-tRNA (Lys) + 7 L-Methionyl-tRNA (Met) + 13 L-Phenylalanyl-tRNA(Phe) + 3 L-Prolyl-tRNA(Pro) + 13 L-Seryl-tRNA(Ser) + 5 L-Threonyl-tRNA(Thr) + 2 L-Tryptophanyl-tRNA(Trp) + 12 L-Valyl-tRNA(Val) + 18 L-Aspartyl-tRNA(Asp) + 26 L-Glutamyl-tRNA(Glu) → 1086 H+ + 1086 Phosphate + 543 ADP + 543 GDP + 10 tRNA(Tyr) + 16 tRNA(Ala) + 9 tRNA(Arg) + 22 tRNA(Asn) + tRNA(Cys) + 28 tRNA(Gln) + 9 tRNA(Gly) + tRNA(His) + 24 tRNA(Ile) + 35 tRNA(Leu) + 17 tRNA(Lys) + 7 tRNA(Met) + 13 tRNA(Phe) + 3 tRNA(Pro) + 13 tRNA(Ser) + 5 tRNA(Thr) + 2 tRNA(Trp) + 12 tRNA(Val) + 18 tRNA(Asp) + 26 tRNA (Glu) + PAS_chr1-3_0209_peptide  (cytoplasm)

17111. r_PAS_chr1-3_0236_peptide_translation
   762 H2O + 381 ATP + 381 GTP + 11 L-Tyrosyl-tRNA(Tyr) + 9 L-Alanyl-tRNA(Ala) + 10 L-Arginyl-tRNA(Arg) + 3 L-Asparaginyl-tRNA(Asn) + 3 L-Cysteinyl-tRNA(Cys) + 10 L-Glutaminyl-tRNA(Gln) + 6 Glycyl-tRNA(Gly) + 4 L-Histidyl-tRNA(His) + 13 L-Isoleucyl-tRNA(Ile) + 27 L-Leucyl-tRNA(Leu) + 11 L-Lysine-tRNA (Lys) + 6 L-Methionyl-tRNA (Met) + 16 L-Phenylalanyl-tRNA(Phe) + 10 L-Prolyl-tRNA(Pro) + 10 L-Seryl-tRNA(Ser) + 5 L-Threonyl-tRNA(Thr) + 5 L-Tryptophanyl-tRNA(Trp) + 12 L-Valyl-tRNA(Val) + 11 L-Aspartyl-tRNA(Asp) + 8 L-Glutamyl-tRNA(Glu) → 762 H+ + 762 Phosphate + 381 ADP + 381 GDP + 11 tRNA(Tyr) + 9 tRNA(Ala) + 10 tRNA(Arg) + 3 tRNA(Asn) + 3 tRNA(Cys) + 10 tRNA(Gln) + 6 tRNA(Gly) + 4 tRNA(His) + 13 tRNA(Ile) + 27 tRNA(Leu) + 11 tRNA(Lys) + 6 tRNA(Met) + 16 tRNA(Phe) + 10 tRNA(Pro) + 10 tRNA(Ser) + 5 tRNA(Thr) + 5 tRNA(Trp) + 12 tRNA(Val) + 11 tRNA(Asp) + 8 tRNA (Glu) + PAS_chr1-3_0236_peptide  (cytoplasm)

17112. r_PAS_chr1-4_0010_peptide_translation
   2686 H2O + 1343 ATP + 1343 GTP + 20 L-Tyrosyl-tRNA(Tyr) + 38 L-Alanyl-tRNA(Ala) + 31 L-Arginyl-tRNA(Arg) + 34 L-Asparaginyl-tRNA(Asn) + 9 L-Cysteinyl-tRNA(Cys) + 27 L-Glutaminyl-tRNA(Gln) + 15 Glycyl-tRNA(Gly) + 8 L-Histidyl-tRNA(His) + 58 L-Isoleucyl-tRNA(Ile) + 84 L-Leucyl-tRNA(Leu) + 43 L-Lysine-tRNA (Lys) + 15 L-Methionyl-tRNA (Met) + 23 L-Phenylalanyl-tRNA(Phe) + 31 L-Prolyl-tRNA(Pro) + 56 L-Seryl-tRNA(Ser) + 35 L-Threonyl-tRNA(Thr) + 3 L-Tryptophanyl-tRNA(Trp) + 51 L-Valyl-tRNA(Val) + 40 L-Aspartyl-tRNA(Asp) + 50 L-Glutamyl-tRNA(Glu) → 2686 H+ + 2686 Phosphate + 1343 ADP + 1343 GDP + 20 tRNA(Tyr) + 38 tRNA(Ala) + 31 tRNA(Arg) + 34 tRNA(Asn) + 9 tRNA(Cys) + 27 tRNA(Gln) + 15 tRNA(Gly) + 8 tRNA(His) + 58 tRNA(Ile) + 84 tRNA(Leu) + 43 tRNA(Lys) + 15 tRNA(Met) + 23 tRNA(Phe) + 31 tRNA(Pro) + 56 tRNA(Ser) + 35 tRNA(Thr) + 3 tRNA(Trp) + 51 tRNA(Val) + 40 tRNA(Asp) + 50 tRNA (Glu) + PAS_chr1-4_0010_peptide  (cytoplasm)